Lactobacillus salivarius strain AH43348 (Tjmoutinho/Lactobacillus): Valine, leucine and isoleucine degradation
Organism: Ligilactobacillus salivarius
6 reactions and 2 genes.
The model file names no subsystems; reactions are grouped by the subsystem or pathway that their identifiers have in BiGG, VMH, KEGG or MetaCyc, so a group may be only a fragment of its pathway.

1. (2S,3S)-3-hydroxy-2-methylbutanoyl-CoA:NAD+ oxidoreductase (rxn02933_c), EC 1.1.1.178, 1.1.1.35
   NAD + 2-methyl-3-hydroxy-butyryl-CoA <-> NADH + H+ + 2-Methylacetoacetyl-CoA  (cytosol)
   Genes: 1624__SBML_DOTDSBML_DOT__peg_._1100 or 1624__SBML_DOTDSBML_DOT__peg_._1100

2. L-Isoleucine:2-oxoglutarate aminotransferase (rxn01575_c), EC 2.6.1.42
   2-Oxoglutarate + L-Isoleucine <-> L-Glutamate + 3MOP  (cytosol)
   Genes: 1624__SBML_DOTDSBML_DOT__peg_._477

3. L-Valine:2-oxoglutarate aminotransferase (rxn00903_c), EC 2.6.1.42, 2.6.1.6
   2-Oxoglutarate + L-Valine <-> L-Glutamate + 3-Methyl-2-oxobutanoate  (cytosol)
   Genes: 1624__SBML_DOTDSBML_DOT__peg_._477

4. L-Leucine:2-oxoglutarate aminotransferase (rxn00806_c), EC 2.6.1.42, 2.6.1.6, 2.6.1.67
   2-Oxoglutarate + L-Leucine <-> L-Glutamate + 4MOP  (cytosol)
   Genes: 1624__SBML_DOTDSBML_DOT__peg_._477

5. acetyl-CoA:propanoyl-CoA 2-C-acetyltransferase (rxn00676_c), EC 2.3.1.16, 2.3.1.9
   Acetyl-CoA + Propionyl-CoA -> CoA + 2-Methylacetoacetyl-CoA  (cytosol)

6. (2S,3S)-3-Hydroxy-2-methylbutanoyl-CoA hydro-liase (rxn02934_c), EC 4.2.1.17
   2-methyl-3-hydroxy-butyryl-CoA -> H2O + Tiglyl-CoA  (cytosol)